Nucleotide metabolism - Bacterioplanes sanyensis
KEGG pathway bsan01232
Organism: Bacterioplanes sanyensis (Prokaryotes > Bacteria > other Gammaproteobacteria > Bacterioplanes)
Projected from a reference pathway through KEGG orthologs, so not all of it need apply to this organism.
Class: Pathway map

Deoxyribonucleotide biosynthesis, ADP/GDP/CDP/UDP => dATP/dGTP/dCTP/dUTP (module M00053, complete in this genome)
Step 1: ADP => dADP. dADP + Thioredoxin disulfide + H2O <=> Thioredoxin + ADP (R02017, EC 1.17.4.1). Catalysed by ribonucleoside-diphosphate reductase alpha chain: CHH28_18610; ribonucleoside-diphosphate reductase beta chain: CHH28_18615.
Step 2: dADP <=> dATP. ATP + dADP <=> ADP + dATP (R01137, EC 2.7.4.6). Catalysed by nucleoside-diphosphate kinase: CHH28_11285.
Step 3: New starting compound: GDP => dGDP. dGDP + Thioredoxin disulfide + H2O <=> GDP + Thioredoxin (R02019, EC 1.17.4.1). Catalysed by ribonucleoside-diphosphate reductase alpha chain: CHH28_18610; ribonucleoside-diphosphate reductase beta chain: CHH28_18615.
Step 4: dGDP <=> dGTP. ATP + dGDP <=> ADP + dGTP (R01857, EC 2.7.4.6). Catalysed by nucleoside-diphosphate kinase: CHH28_11285.
Step 5: New starting compound: CDP => dCDP. dCDP + Thioredoxin disulfide + H2O <=> Thioredoxin + CDP (R02024, EC 1.17.4.1). Catalysed by ribonucleoside-diphosphate reductase alpha chain: CHH28_18610; ribonucleoside-diphosphate reductase beta chain: CHH28_18615.
Step 6: dCDP <=> dCTP. ATP + dCDP <=> ADP + dCTP (R02326, EC 2.7.4.6). Catalysed by nucleoside-diphosphate kinase: CHH28_11285.
Step 7: New starting compound: UDP <=> dUDP. dUDP + Thioredoxin disulfide + H2O <=> Thioredoxin + UDP (R02018, EC 1.17.4.1). Catalysed by ribonucleoside-diphosphate reductase alpha chain: CHH28_18610; ribonucleoside-diphosphate reductase beta chain: CHH28_18615.
Step 8: dUDP <=> dUTP. ATP + dUDP <=> ADP + dUTP (R02331, EC 2.7.4.6). Catalysed by nucleoside-diphosphate kinase: CHH28_11285.

Pyrimidine deoxyribonucleotide biosynthesis, UDP => dTTP (module M00938, complete in this genome)
Step 1: UDP <=> dUDP. Reaction R02018 (CHH28_18610, CHH28_18615), as in step 7 of module M00053.
Step 2: dUDP <=> dUTP. Reaction R02331 (CHH28_11285), as in step 8 of module M00053.
Step 3: dUTP => dUMP. dUTP + H2O <=> dUMP + Diphosphate (R02100, EC 3.6.1.23). Catalysed by dUTP diphosphatase: CHH28_03005.
Step 4: dUMP => dTMP. dUMP + 5,10-Methylenetetrahydrofolate <=> Dihydrofolate + dTMP (R02101, EC 2.1.1.45). Catalysed by thymidylate synthase: CHH28_03095.
Step 5: dTMP => dTDP. ATP + dTMP <=> ADP + dTDP (R02094, EC 2.7.4.9). Catalysed by dTMP kinase: CHH28_14860.
Step 6: dTDP <=> dTTP. ATP + dTDP <=> ADP + dTTP (R02093, EC 2.7.4.6). Catalysed by nucleoside-diphosphate kinase: CHH28_11285.

Guanine ribonucleotide biosynthesis, IMP => GDP,GTP (module M00050, complete in this genome)
Step 1: IMP => Xanthosine 5'-phosphate. IMP + NAD+ + H2O <=> Xanthosine 5'-phosphate + NADH + H+ (R01130, EC 1.1.1.205). Catalysed by IMP dehydrogenase: CHH28_15370.
Step 2: Xanthosine 5'-phosphate => GMP. ATP + Xanthosine 5'-phosphate + Ammonia <=> AMP + Diphosphate + GMP (R01230, EC 6.3.5.2). Catalysed by GMP synthase (glutamine-hydrolysing): CHH28_15365. Alternatively: ATP + Xanthosine 5'-phosphate + L-Glutamine + H2O <=> AMP + Diphosphate + GMP + L-Glutamate (R01231, EC 6.3.5.2). Catalysed by GMP synthase (glutamine-hydrolysing): CHH28_15365.
Step 3: GMP <=> GDP. ATP + GMP <=> ADP + GDP (R00332, EC 2.7.4.8). Catalysed by guanylate kinase: CHH28_03065.
Step 4: GDP <=> GTP. ATP + GDP <=> ADP + GTP (R00330, EC 2.7.4.6). Catalysed by nucleoside-diphosphate kinase: CHH28_11285.

Pyrimidine ribonucleotide biosynthesis, UMP => UDP/UTP,CDP/CTP (module M00052, complete in this genome)
Step 1: UMP <=> UDP. ATP + UMP <=> ADP + UDP (R00158, EC 2.7.4.22). Catalysed by uridylate kinase: CHH28_11460.
Step 2: UDP <=> UTP. ATP + UDP <=> ADP + UTP (R00156, EC 2.7.4.6). Catalysed by nucleoside-diphosphate kinase: CHH28_11285.
Step 3: UTP => CTP. ATP + UTP + Ammonia <=> ADP + Orthophosphate + CTP (R00571, EC 6.3.4.2). Catalysed by CTP synthase: pyrG (CHH28_08730). Alternatively: ATP + UTP + L-Glutamine + H2O <=> ADP + Orthophosphate + CTP + L-Glutamate (R00573, EC 6.3.4.2). Catalysed by CTP synthase: pyrG.
Step 4: CTP <=> CDP. ATP + CDP <=> ADP + CTP (R00570, EC 2.7.4.6). Catalysed by nucleoside-diphosphate kinase: CHH28_11285.

Adenine ribonucleotide degradation, AMP => Urate (module M00958, complete in this genome)
Step 1: AMP => IMP. Reaction R00181. No gene is listed for this step.
Step 2: IMP => Inosine. IMP + H2O <=> Inosine + Orthophosphate (R01126, EC 3.1.3.5, 3.1.3.-). Catalysed by 5'/3'-nucleotidase: CHH28_08760; 5'-nucleotidase / UDP-sugar diphosphatase: nadN (CHH28_02605); GMP/IMP 5'-nucleotidase: CHH28_03460.
Step 3: From the substrate of step 1: AMP => Adenosine. AMP + H2O <=> Adenosine + Orthophosphate (R00183, EC 3.1.3.5). Catalysed by 5'/3'-nucleotidase: CHH28_08760; 5'-nucleotidase / UDP-sugar diphosphatase: nadN.
Step 4: Adenosine => Inosine. Adenosine + H2O <=> Inosine + Ammonia (R01560, EC 3.5.4.4). Catalysed by purine-nucleoside/S-methyl-5'-thioadenosine phosphorylase / adenosine deaminase: CHH28_09655.
Step 5: Inosine <=> Hypoxanthine. Inosine + Orthophosphate <=> Hypoxanthine + alpha-D-Ribose 1-phosphate (R01863, EC 2.4.2.1). Catalysed by purine-nucleoside/S-methyl-5'-thioadenosine phosphorylase / adenosine deaminase: CHH28_09655; purine/pyrimidine-nucleoside phosphorylase: CHH28_18445.
Step 6: Hypoxanthine => Xanthine. Hypoxanthine + NAD+ + H2O <=> Xanthine + NADH + H+ (R01768, EC 1.17.1.4). Catalysed by xanthine dehydrogenase small subunit: xdhA (CHH28_01070); xanthine dehydrogenase large subunit: xdhB (CHH28_01065).
Step 7: Xanthine => Urate. Xanthine + NAD+ + H2O <=> Urate + NADH + H+ (R02103, EC 1.17.1.4). Catalysed by xanthine dehydrogenase small subunit: xdhA; xanthine dehydrogenase large subunit: xdhB.

Adenine ribonucleotide biosynthesis, IMP => ADP,ATP (module M00049, complete in this genome)
Step 1: IMP => N6-(1,2-Dicarboxyethyl)-AMP. GTP + IMP + L-Aspartate <=> GDP + Orthophosphate + N6-(1,2-Dicarboxyethyl)-AMP (R01135, EC 6.3.4.4). Catalysed by adenylosuccinate synthase: CHH28_09505.
Step 2: N6-(1,2-Dicarboxyethyl)-AMP => AMP. N6-(1,2-Dicarboxyethyl)-AMP <=> Fumarate + AMP (R01083, EC 4.3.2.2). Catalysed by adenylosuccinate lyase: CHH28_15560.
Step 3: AMP <=> ADP. ATP + AMP <=> 2 ADP (R00127, EC 2.7.4.3). Catalysed by adenylate kinase: CHH28_11205.
Step 4: ADP <=> ATP. ATP + NDP <=> ADP + Nucleoside triphosphate (R00331, EC 2.7.4.6). Catalysed by nucleoside-diphosphate kinase: CHH28_11285.

Guanine ribonucleotide degradation, GMP => Urate (module M00959, complete in this genome)
Step 1: GMP => Guanosine. GMP + H2O <=> Guanosine + Orthophosphate (R01227, EC 3.1.3.5, 3.1.3.-). Catalysed by 5'/3'-nucleotidase: CHH28_08760; 5'-nucleotidase / UDP-sugar diphosphatase: nadN; GMP/IMP 5'-nucleotidase: CHH28_03460.
Step 2: Guanosine <=> Guanine. Guanosine + Orthophosphate <=> Guanine + alpha-D-Ribose 1-phosphate (R02147, EC 2.4.2.1). Catalysed by purine-nucleoside/S-methyl-5'-thioadenosine phosphorylase / adenosine deaminase: CHH28_09655; purine/pyrimidine-nucleoside phosphorylase: CHH28_18445.
Step 3: Guanine => Xanthine. Guanine + H2O <=> Xanthine + Ammonia (R01676, EC 3.5.4.3). Catalysed by guanine deaminase: guaD (CHH28_01035).
Step 4: Xanthine => Urate. Reaction R02103 (xdhA, xdhB), as in step 7 of module M00958.

Further reactions
AMP => Adenine. AMP + H2O <=> Adenine + D-Ribose 5-phosphate (R00182, EC 3.2.2.4). Catalysed by pyrimidine/purine-5'-nucleotide nucleosidase: CHH28_01170.
Adenine <=> AMP. AMP + Diphosphate <=> Adenine + 5-Phospho-alpha-D-ribose 1-diphosphate (R00190, EC 2.4.2.7). Catalysed by adenine phosphoribosyltransferase: CHH28_16535.
Adenine => Hypoxanthine. Adenine + H2O <=> Hypoxanthine + Ammonia (R01244, EC 3.5.4.2). Catalysed by adenine deaminase: CHH28_11580.
Hypoxanthine => IMP. IMP + Diphosphate <=> Hypoxanthine + 5-Phospho-alpha-D-ribose 1-diphosphate (R01132, EC 2.4.2.8). Catalysed by hypoxanthine phosphoribosyltransferase: CHH28_16175.
dGTP => Deoxyguanosine. dGTP + H2O <=> Deoxyguanosine + Triphosphate (R01856, EC 3.1.5.1). Catalysed by dGTPase: CHH28_18415.
dGMP => Deoxyguanosine. dGMP + H2O <=> Deoxyguanosine + Orthophosphate (R01968, EC 3.1.3.5). Catalysed by 5'/3'-nucleotidase: CHH28_08760; 5'-nucleotidase / UDP-sugar diphosphatase: nadN.
Guanine => GMP. GMP + Diphosphate <=> Guanine + 5-Phospho-alpha-D-ribose 1-diphosphate (R01229, EC 2.4.2.8). Catalysed by hypoxanthine phosphoribosyltransferase: CHH28_16175.
dGMP <=> dGDP. ATP + dGMP <=> ADP + dGDP (R02090, EC 2.7.4.8). Catalysed by guanylate kinase: CHH28_03065.
CMP => Cytosine. CMP + H2O <=> Cytosine + D-Ribose 5-phosphate (R00510, EC 3.2.2.10). Catalysed by pyrimidine/purine-5'-nucleotide nucleosidase: CHH28_01170.
Uracil => UMP. UMP + Diphosphate <=> Uracil + 5-Phospho-alpha-D-ribose 1-diphosphate (R00966, EC 2.4.2.9). Catalysed by uracil phosphoribosyltransferase: upp (CHH28_18480); pyrimidine operon attenuation protein / uracil phosphoribosyltransferase: CHH28_05480.
UMP => Uridine. UMP + H2O <=> Uridine + Orthophosphate (R00963, EC 3.1.3.5). Catalysed by 5'/3'-nucleotidase: CHH28_08760; 5'-nucleotidase / UDP-sugar diphosphatase: nadN.
Uridine => UMP. ATP + Uridine <=> ADP + UMP (R00964, EC 2.7.1.48). Catalysed by uridine kinase: CHH28_10365.
UMP => Uracil. UMP + H2O <=> Uracil + D-Ribose 5-phosphate (R12955, EC 3.2.2.10). Catalysed by pyrimidine/purine-5'-nucleotide nucleosidase: CHH28_01170.
Uridine => UMP. GTP + Uridine <=> GDP + UMP (R00968, EC 2.7.1.48). Catalysed by uridine kinase: CHH28_10365.
Uridine <=> Uracil. Uridine + Orthophosphate <=> Uracil + alpha-D-Ribose 1-phosphate (R01876, EC 2.4.2.2). Catalysed by purine/pyrimidine-nucleoside phosphorylase: CHH28_18445.
CMP => Cytidine. CMP + H2O <=> Cytidine + Orthophosphate (R00511, EC 3.1.3.5). Catalysed by 5'/3'-nucleotidase: CHH28_08760; 5'-nucleotidase / UDP-sugar diphosphatase: nadN.
Cytidine => CMP. ATP + Cytidine <=> ADP + CMP (R00513, EC 2.7.1.48). Catalysed by uridine kinase: CHH28_10365.
CMP <=> CDP. ATP + CMP <=> ADP + CDP (R00512, EC 2.7.4.25). Catalysed by CMP/dCMP kinase: CHH28_17650.
Cytidine => CMP. GTP + Cytidine <=> GDP + CMP (R00517, EC 2.7.1.48). Catalysed by uridine kinase: CHH28_10365.
Cytidine <=> Cytosine. Cytidine + Orthophosphate <=> Cytosine + alpha-D-Ribose 1-phosphate (R02296, EC 2.4.2.2). Catalysed by purine/pyrimidine-nucleoside phosphorylase: CHH28_18445.
dUMP => dUDP. ATP + dUMP <=> ADP + dUDP (R02098, EC 2.7.4.9). Catalysed by dTMP kinase: CHH28_14860.
dUMP => Deoxyuridine. dUMP + H2O <=> Deoxyuridine + Orthophosphate (R02102, EC 3.1.3.5). Catalysed by 5'/3'-nucleotidase: CHH28_08760; 5'-nucleotidase / UDP-sugar diphosphatase: nadN.
dCMP => Deoxycytidine. dCMP + H2O <=> Deoxycytidine + Orthophosphate (R01664, EC 3.1.3.5). Catalysed by 5'/3'-nucleotidase: CHH28_08760; 5'-nucleotidase / UDP-sugar diphosphatase: nadN.
dCMP <=> dCDP. ATP + dCMP <=> ADP + dCDP (R01665, EC 2.7.4.25). Catalysed by CMP/dCMP kinase: CHH28_17650.
dCTP => dUTP. dCTP + H2O <=> dUTP + Ammonia (R02325, EC 3.5.4.13). Catalysed by dCTP deaminase: CHH28_17545.
dTMP => Thymidine. dTMP + H2O <=> Thymidine + Orthophosphate (R01569, EC 3.1.3.5). Catalysed by 5'/3'-nucleotidase: CHH28_08760; 5'-nucleotidase / UDP-sugar diphosphatase: nadN.
dTMP => Thymine. dTMP + H2O <=> Thymine + 2-Deoxy-D-ribose 1-phosphate (R12956, EC 3.2.2.10). Catalysed by pyrimidine/purine-5'-nucleotide nucleosidase: CHH28_01170.
Thymidine <=> Thymine. Thymidine + Orthophosphate <=> Thymine + 2-Deoxy-D-ribose 1-phosphate (R01570, EC 2.4.2.2, 2.4.2.4). Catalysed by thymidine phosphorylase: CHH28_00405; purine/pyrimidine-nucleoside phosphorylase: CHH28_18445.
dTTP => dTMP. dTTP + H2O <=> dTMP + Diphosphate (R11323, EC 3.6.1.9, 3.6.1.-). Catalysed by nucleoside triphosphate diphosphatase: CHH28_11195; nucleoside triphosphate pyrophosphatase: CHH28_08585.
Adenosine <=> Adenine. Adenosine + Orthophosphate <=> Adenine + alpha-D-Ribose 1-phosphate (R01561, EC 2.4.2.1). Catalysed by purine-nucleoside/S-methyl-5'-thioadenosine phosphorylase / adenosine deaminase: CHH28_09655; purine/pyrimidine-nucleoside phosphorylase: CHH28_18445.
Xanthine => Xanthosine 5'-phosphate. Xanthosine 5'-phosphate + Diphosphate <=> Xanthine + 5-Phospho-alpha-D-ribose 1-diphosphate (R02142, EC 2.4.2.8). Catalysed by hypoxanthine phosphoribosyltransferase: CHH28_16175.
Xanthosine 5'-phosphate => Xanthosine. Xanthosine 5'-phosphate + H2O <=> Xanthosine + Orthophosphate (R02719, EC 3.1.3.5). Catalysed by 5'/3'-nucleotidase: CHH28_08760; 5'-nucleotidase / UDP-sugar diphosphatase: nadN.
Xanthosine <=> Xanthine. Xanthosine + Orthophosphate <=> Xanthine + alpha-D-Ribose 1-phosphate (R02297, EC 2.4.2.1). Catalysed by purine/pyrimidine-nucleoside phosphorylase: CHH28_18445.
ATP => AMP. ATP + H2O <=> AMP + Diphosphate (R00087, EC 3.6.1.9). Catalysed by nucleoside triphosphate diphosphatase: CHH28_11195.
GTP => GMP. GTP + H2O <=> GMP + Diphosphate (R00426, EC 3.6.1.9). Catalysed by nucleoside triphosphate diphosphatase: CHH28_11195.
UTP => UMP. UTP + H2O <=> UMP + Diphosphate (R00662, EC 3.6.1.9, 3.6.1.-). Catalysed by nucleoside triphosphate diphosphatase: CHH28_11195; nucleoside triphosphate pyrophosphatase: CHH28_08585.
CTP => CMP. CTP + H2O <=> CMP + Diphosphate (R00515, EC 3.6.1.9, 3.6.1.-). Catalysed by nucleoside triphosphate diphosphatase: CHH28_11195; nucleoside triphosphate pyrophosphatase: CHH28_08585.
XTP => Xanthosine 5'-phosphate. XTP + H2O <=> Xanthosine 5'-phosphate + Diphosphate (R02720, EC 3.6.1.66). Catalysed by XTP/dITP diphosphohydrolase: rdgB (CHH28_06525).
dIDP <=> dITP. ATP + dIDP <=> ADP + dITP (R03530, EC 2.7.4.6). Catalysed by nucleoside-diphosphate kinase: CHH28_11285.
dITP => 2'-Deoxyinosine 5'-phosphate. dITP + H2O <=> 2'-Deoxyinosine 5'-phosphate + Diphosphate (R03531, EC 3.6.1.66). Catalysed by XTP/dITP diphosphohydrolase: rdgB.
2'-Deoxyinosine 5'-phosphate => Deoxyinosine. 2'-Deoxyinosine 5'-phosphate + H2O <=> Deoxyinosine + Orthophosphate (R12958, EC 3.1.3.5). Catalysed by 5'/3'-nucleotidase: CHH28_08760; 5'-nucleotidase / UDP-sugar diphosphatase: nadN.
IDP <=> ITP. ATP + IDP <=> ADP + ITP (R00722, EC 2.7.4.6). Catalysed by nucleoside-diphosphate kinase: CHH28_11285.
dAMP <=> dADP. ATP + dAMP <=> ADP + dADP (R01547, EC 2.7.4.3). Catalysed by adenylate kinase: CHH28_11205.
dAMP => Deoxyadenosine. dAMP + H2O <=> Deoxyadenosine + Orthophosphate (R02088, EC 3.1.3.5). Catalysed by 5'/3'-nucleotidase: CHH28_08760; 5'-nucleotidase / UDP-sugar diphosphatase: nadN.

Modules complete in this genome
Adenine ribonucleotide biosynthesis, IMP => ADP,ATP (M00049)
Guanine ribonucleotide biosynthesis, IMP => GDP,GTP (M00050)
Pyrimidine ribonucleotide biosynthesis, UMP => UDP/UTP,CDP/CTP (M00052)
Deoxyribonucleotide biosynthesis, ADP/GDP/CDP/UDP => dATP/dGTP/dCTP/dUTP (M00053)
Pyrimidine deoxyribonucleotide biosynthesis, UDP => dTTP (M00938)
Guanine ribonucleotide degradation, GMP => Urate (M00959)
Adenine ribonucleotide degradation, AMP => Urate (M00958)
